L-glutamine biosynthesis I in an organism or community that the file does not name
Subsystem of protein (wtscott31/megasphaera-mjr8396c-gem), a genome-scale metabolic model of an organism or community that the file does not name. It holds 3 reactions and 2 genes.

- ATP + L-Glutamate + NH3 => Phosphate + H+ + ADP + L-Glutamine in the cytosol. L-Glutamate:ammonia ligase (ADP-forming) (EC 6.3.1.2), encoded by WP_003810315.1 or WP_033499741.1.
- ATP + NH3 + Undecaprenyl-diphospho-N-acetylmuramoyl-(N-acetylglucosamine)-L-alanyl-D-glutamyl-L-lysyl-D-alanyl-D-alanine => Phosphate + H+ + ADP + Undecaprenyl-diphospho-N-acetylmuramoyl-(N-acetylglucosamine)-L-alanyl-D-glutaminyl-L-lysyl-D-alanyl-D-alanine in the cytosol. glutamine synthetase, putative (EC 6.3.1.2), encoded by WP_003810315.1 or WP_033499741.1.
- ATP + NH3 + Undecaprenyl-diphospho-N-acetylmuramoyl--N-acetylglucosamine-L-ala-D-glu-meso-2-6-diaminopimeloyl-D-ala-D-ala => Phosphate + H+ + ADP + Undecaprenyl-diphospho-N-acetylmuramoyl-(N-acetylglucosamine)-L-alanyl-D-glutaminyl-meso-2,6-diaminopimeloyl-D-alanyl-D-alanine in the cytosol. glutamine synthetase, putative (EC 6.3.1.2), encoded by WP_003810315.1 or WP_033499741.1.